One subsystem of Path2Models BMID000000141958, a genome-scale metabolic model of Lacinutrix sp. (strain 5H-3-7-4): 3 reactions and 5 genes.
The model assigns no subsystems; reactions are grouped by the KEGG pathway of their KEGG reaction, so a group may be only a fragment of its pathway. Arrows are two-way because the pipeline did not curate directions.

1. succinyl-CoA:acetoacetate CoA-transferase, EC 2.8.3.5
   acetoacetate + succinyl-CoA(5-) ⇌ acetoacetyl-CoA(4-) + succinate(2-)  (intracellular)
   Genes: Lacal_1098 or Lacal_1099

2. Acetyl-CoA:acetyl-CoA C-acetyltransferase, EC 2.3.1.16, 2.3.1.9
   CoA + acetoacetyl-CoA(4-) ⇌ 2 acetyl-CoA(4-)  (intracellular)
   Genes: Lacal_2604

3. (S)-3-hydroxy-3-methylglutaryl-CoA acetoacetate-lyase (acetyl-CoA-forming), EC 4.1.3.4
   acetoacetate + acetyl-CoA(4-) ⇌ (3S)-3-hydroxy-3-methylglutaryl-CoA(5-)  (intracellular)
   Genes: Lacal_0083 or MetaCyc_GHSZ_90_MONOMER

Subsystem: Synthesis and degradation of ketone bodies